Aromatic Acid Breakdown in Ralstonia pickettii 12J
Subsystem of EMBL GEMs Ralstonia pickettii 12J, a genome-scale metabolic model of Ralstonia pickettii 12J. It holds 3 reactions and 5 genes.
The model file names no subsystems; reactions are grouped by the subsystem or pathway that their identifiers have in BiGG, VMH, KEGG or MetaCyc, so a group may be only a fragment of its pathway.

reaction | equation | compartment | EC | gene rule | PMID
3HOXPACt2pp: HPA permease | H+ [periplasm] + 3 Hydroxyphenylacetic acid [periplasm] → H+ [cytosol] + 3 Hydroxyphenylacetic acid [cytosol] | several | - | WP_009241243.1 or WP_012430113.1 or WP_012430182.1 or WP_086005005.1 | -
3HPAOX: HPA monooxygenase | H+ + NADH + O2 + 3 Hydroxyphenylacetic acid → H2O + NAD+ + 3-4-Dihydroxyphenylacetate | cytosol | 1.14.14.9 | - | -
PACt1: Phenylacetic acid transport via outer membrane porin | Phenylacetic acid [extracellular space] ⇌ Phenylacetic acid [periplasm] | several | - | WP_004627341.1 | -

Genes: WP_009241243.1, WP_012430113.1, WP_012430182.1, WP_086005005.1, WP_004627341.1